partial TCA cycle (obligate autotrophs) in an organism or community that the file does not name
Subsystem of filtered-Reactions.tbl (DriesClose/Validation-PaRMMoSaHN), a genome-scale metabolic model of an organism or community that the file does not name. It holds 8 reactions and 4 genes.

- L-Malate <=> H2O + Fumarate in the cytosol. (S)-malate hydro-lyase (fumarate-forming) (EC 4.2.1.2), encoded by HFBJIN_12180 or HFBJIN_16740 or HFBJIN_16900.
- Citrate <=> Isocitrate in the cytosol. citrate hydroxymutase (EC 4.2.1.3, 4.2.1.4), encoded by HFBJIN_00395.
- Isocitrate <=> H2O + cis-Aconitate in the cytosol. isocitrate hydro-lyase (cis-aconitate-forming) (EC 4.2.1.3, 4.2.1.4), encoded by HFBJIN_00395.
- Citrate <=> H2O + cis-Aconitate in the cytosol. citrate hydro-lyase (cis-aconitate-forming) (EC 4.2.1.3, 4.2.1.4), encoded by HFBJIN_00395.
- D-threo-Isocitric acid <=> H2O + cis-Aconitate in the cytosol. isocitrate hydro-lyase (cis-aconitate-forming) (EC 4.2.1.3, 4.2.1.4), encoded by HFBJIN_00395.
- D-erythro-Isocitric acid <=> H2O + cis-Aconitate in the cytosol. isocitrate hydro-lyase (cis-aconitate-forming) (EC 4.2.1.3, 4.2.1.4), encoded by HFBJIN_00395.
- Citrate <=> D-threo-Isocitric acid in the cytosol. citrate hydroxymutase (EC 4.2.1.3, 4.2.1.4), encoded by HFBJIN_00395.
- Citrate <=> D-erythro-Isocitric acid in the cytosol. citrate hydroxymutase (EC 4.2.1.3, 4.2.1.4), encoded by HFBJIN_00395.